Exchange and demand reactions in an organism or community that the file does not name
Subsystem of SRR9205716.asm1 (Gibbons-Lab/2021_microbiome_course_data), a genome-scale metabolic model of an organism or community that the file does not name. It holds 271 reactions.

Boundary reactions, cytosol, leaves the system: P-Cresol; 4-Hydroxy-benzyl alcohol; Aminoacetaldehyde; S-Adenosyl-4-methylthio-2-oxobutanoate; Lipoate (protein bound); Siroheme.

Boundary reactions, extracellular space, both ways: (S)-Propane-1,2-diol; 1,4-alpha-D-glucan; 1,5-Diaminopentane; 2,5-diketo-D-gluconate; 2-Aminoethylphosphonate; 2-Dehydro-D-gluconate; N 2 methyl 3 5 dinitrophenyl 4 methyl 3 5 dinitroaniline; 2 methyl butanoic acid; 2 methylpropanoic acid; 2-Phosphoglycolate; N N bis 3 5 dinitrotolyl amine; 3 AMP; 3 CMP; 3-Methylbutanoic acid; 3 methylbutanoic acid; 4-Aminobutanoate; 4-Amino-5-hydroxymethyl-2-methylpyrimidine; 4-Hydroxyphenylacetate; Trans 4 Hydroxy L proline; 4 Oxopentanoate; 5'-deoxyribose; 5-Methylthio-D-ribose; L-alanine-D-glutamate-meso-2,6-diaminoheptanedioate; L-alanine-D-glutamate; L-alanine-L-glutamate; Alpha L Arabinan; L-Cysteate; 3 hydroxyheptanoic acid; 3 Hydroxy 10 phenyldecanoic acid; 3 Hydroxy 7 phenylheptanoic acid; 3 Hydroxy 6 phenylhexanoic acid; 3 Hydroxy 9 phenylnonanoic acid; 3 Hydroxy 8 phenyloctanoic acid; 3 Hydroxy 5 phenylpentanoic acic; 3 Hydroxypentanoic acid; 4-aminobenzoate-glutamate; L Arabinitol; Acetaldehyde; N-Acetyl-D-glucosamine; R Acetoin; Acetamide; Adenine; Ala L asp L; Ala L glu L; Ala-L-Thr-L; D-Alanine; L-Alanine; Ala-Gln; Ala-His; Ala-Leu; L-alanylglycine; Alginate 5 units of D mannuronate completelly acetylated; L-Arabinose; Alpha-L-Arabinan (3 subunits); L-Arginine; L-Asparagine; L-Aspartate; Biotin; Butyrate (n-C4:0); Benzoate; Calcium; L-Carnosine; Cellobiose; Cys Gly; Choline; Choline sulfate; Citrate; Chloride; Carboxymycobactin T (R=8 carbon, final carbon is carboxyl group); CO2; Carbon monoxide; Coenzyme A; Co2+; L-Carnitine; Copper; Hydrogen cyanide; L-Cysteine; 2,3-dihydroxybenzoate; DAMP; Decanoate (n-C10:0); DCMP; DGMP; DIMP C10H12N4O7P; Deoxyribose; DTMP; DUMP; 1-deoxy-D-xylulose; Enterochelin; Formaldehyde; Fe2+; Iron (Fe3+); Fe(III)dicitrate; 2-3-dihydroxybenzoylserine trimer-Fe-III; Ferrypyoverdine P putida KT2440 specific; Fe-enterobactin; Folate; D-Fructose; L-Fucose; Fumarate; Sn-Glycero-3-phosphocholine; Glycerophosphoglycerol; Glycerophosphoserine; Beta D-Galactose; D-Galactose; D-Galactarate; D-Galactonate; D Galactarate; Galactitol; D-Galacturonate; Glycolaldehyde; D-Glucose; D Gluconate; D-Gluconate; D-Glucuronate; L-Glutamine; L-Glutamate; Beta-1,3/1,4-glucan (Barley, n=4, Glc beta1->3,4 Glc); Beta-1,3/1,4-glucan (Barley, n=6, Glc beta1->3,4 Glc); Glutarate; Gly asn L; Gly asp L; Gly-Cys; Glycine; Gly-Gln; Gly glu L; Gly-Leu; Gly-Met; Gly-Phe; Gly pro L C7H12N2O3; Gly-Tyr; D-Glyceraldehyde; Glycine betaine; Glycerol 3-phosphate; Glycerol; Glycolate; Glycine-glycine-glutamine tripeptide; Oxidized glutathione; Reduced glutathione; Guanine; Hydrogen; Hydrogen peroxide; H2O; Hydrogen sulfide; H+; Hydroxylamine; Bicarbonate; L-Histidine; Heptanoate; Hexanoate (n-C6:0); Isobutanol.

Boundary reactions, extracellular space, both ways: L-Isoleucine; Indole; Myo-Inositol; Iron bound extracellular staphyloferrin A; Iron bound extracellular staphyloferrin B; Potassium; D-Lactate; L-Lactate; Lactose; L-Leucine; Lipoate; Laminaribiose; L-Lysine; Lysine-glutamine-glycine tripeptide; L-Lyxose; M-Xylene; D-Malate; L-Malate; Maltose; Maltohexaose; D-Mannose; Mannotetraose; Methanol; Met L ala L C8H16N2O3S; D-Methionine; L-Methionine; 1-O-methyl-Beta-D-glucuronate; L methionine R oxide; L Methionine S oxide; Magnesium; Manganese; Molybdate; Methanesulfonate; Nitrogen; Ammonium; Nitrite; Nitrate; Nitric oxide; O2; Octadecenoate (n-C18:1); Octanoate (n-C8:0); Ornithine; Oxalate; P-methyltoluene; Phenylacetaldehyde; Phenylethyl alcohol; Phenethylamine; L-Phenylalanine; 10 Phenyldecanoic acid; 7 Phenylheptanoic acid; 6 Phenylhexanoic acid; Protoheme; 9 Phenylnonanoic acid; 8 Phenyloctanoic acid; 5 phenylvaleric acid; Phosphate; Pimelate; Propanoyl phosphate; Diphosphate; L-Proline; L-Prolinylglycine; Pentanoate; Putrescine; Pyoverdine P putida specific; Raffinose; D-Ribose; Riboflavin C17H20N4O6; L-Rhamnose; Sulfur; Salicylate; Salmochelin-S4; Salmochelin-S4-Fe-III; D-Sorbitol; Selenate; D-Serine; L-Serine; Serine-glutamine-glycine tripeptide; Siroheme; Shikimate; Selenite; Sulfite; Sulfate; Spermidine; Staphyloferrin A; Staphyloferrin B; Succinate; Sucrose; D-tartrate; Taurine; Thiocyanate; Tetrathionate; Thiamin; L-Threonine; Thymine; 2 4 6 Trinitrotoluene; Toluene; Trehalose; L-Tryptophan; Thiosulfate; L-Tyrosine; Undecaprenyl diphosphate; Undecaprenyl phosphate; UDP-D-glucuronate; Uracil; Urate; Urea; L-Valine; Xanthine; Xanthosine 5'-phosphate; Xylotriose; D-Xylose; Xylan (4 backbone units, 1 glcur side chain); Xylan (8 backbone units, 2 glcur side chain); Xylobiose; Zinc.